TBepi3207 (joshamilton/Hamilton_acI_2017): Lysine biosynthesis
Organism: an organism or community that the file does not name
4 reactions and 4 genes.
The model file names no subsystems; reactions are grouped by the subsystem or pathway that their identifiers have in BiGG, VMH, KEGG or MetaCyc, so a group may be only a fragment of its pathway.

1. LL-2,6-Diaminoheptanedioate 2-epimerase, EC 5.1.1.7
   LL-2,6-Diaminopimelate <=> meso-2,6-Diaminopimelate  (cytosol)
   Genes: TBepi3207_CDS_1950

2. UDP-N-acetylmuramoyl-L-alanyl-D-glutamate:meso-2,6-, EC 6.3.2.13
   meso-2,6-Diaminopimelate + UDP-N-acetylmuramoyl-L-alanyl-D-glutamate => UDP-N-acetylmuramoyl-L-alanyl-D-gamma-glutamyl-meso-2-6-diaminopimelate  (cytosol)
   Genes: TBepi3207_CDS_1564

3. meso-2,6-Diaminoheptanedioate carboxy-lyase, EC 4.1.1.20
   meso-2,6-Diaminopimelate => L-Lysine  (cytosol)
   Genes: TBepi3207_CDS_1292

4. Succinyl-CoA:2,3,4,5-tetrahydropyridine-2,6-dicarboxylate, EC 2.3.1.117
   N-Succinyl-L-2-amino-6-oxopimelate => Succinyl-CoA + tetrahydrodipicolinate  (cytosol)
   Genes: TBepi3207_CDS_2210